Reactions with no subsystem in Streptomyces bingchenggensis (strain BCW-1) (part 4 of 9)
Subsystem of Path2Models BMID000000140313, a genome-scale metabolic model of Streptomyces bingchenggensis (strain BCW-1). It holds 1067 reactions and 1223 genes.

340. MNXR20389_i, EC 1.4.4.2
   glycine + a [glycine-cleavage complex H protein] N6-lipoyl-L-lysine ⇌ a [glycine-cleavage complex H protein] N6-aminomethyldihydrolipoyl-L-lysine + CO(2)  (intracellular)
   Genes: MetaCyc_GHKA_3636_MONOMER

341. MNXR20390_i, EC 2.1.2.10
   a [glycine-cleavage complex H protein] N6-aminomethyldihydrolipoyl-L-lysine + (6S)-5,6,7,8-tetrahydrofolate ⇌ a [glycine-cleavage complex H protein] N6-dihydrolipoyl-L-lysine + NH4(+) + (6R)-5,10-methylenetetrahydrofolate  (intracellular)
   Genes: MetaCyc_GHKA_3636_MONOMER

342. MNXR23378_i, EC 1.8.1.4
   H(+) + NADH(2-) + a [glycine-cleavage complex H protein] N6-lipoyl-L-lysine ⇌ a [glycine-cleavage complex H protein] N6-dihydrolipoyl-L-lysine + NAD(+)  (intracellular)
   Genes: MetaCyc_GHKA_3066_MONOMER or MetaCyc_GHKA_3636_MONOMER or MetaCyc_GHKA_7868_MONOMER or MetaCyc_GHKA_9120_MONOMER

343. acetyl-CoA:acetoin O-acetyltransferase (MNXR9077_i), EC 2.3.1.190
   H(+) + NADH(2-) + acetyl-CoA(4-) + acetaldehyde ⇌ CoA + acetoin + NAD(+)  (intracellular)

344. MNXR23091_i, EC 1.2.1.-
   2 H2O + L-1-piperideine-6-carboxylate + NAD(+) ⇌ H(+) + NADH(2-) + L-2-aminoadipate  (intracellular)

345. RXN66-478
   phytol + NAD(+) ⇌ phytenal: C20H38O + NADH(2-) + H(+)  (intracellular)
   Genes: MetaCyc_GHKA_46_MONOMER or MetaCyc_GHKA_442_MONOMER or MetaCyc_GHKA_629_MONOMER or MetaCyc_GHKA_1561_MONOMER or MetaCyc_GHKA_2111_MONOMER or MetaCyc_GHKA_2674_MONOMER or MetaCyc_GHKA_2874_MONOMER or MetaCyc_GHKA_3962_MONOMER or MetaCyc_GHKA_4147_MONOMER or MetaCyc_GHKA_4442_MONOMER or MetaCyc_GHKA_5100_MONOMER or MetaCyc_GHKA_5497_MONOMER or MetaCyc_GHKA_6349_MONOMER or MetaCyc_GHKA_6804_MONOMER or MetaCyc_GHKA_9582_MONOMER or MetaCyc_GHKA_9891_MONOMER

346. 3-Methylbutanol:NAD(P) oxidoreductase (MNXR16261_i), EC 1.1.1.1, 1.1.1.265
   H(+) + NADH(2-) + 3-methylbutanal ⇌ isoamylol + NAD(+)  (intracellular)
   Genes: MetaCyc_GHKA_46_MONOMER or MetaCyc_GHKA_442_MONOMER or MetaCyc_GHKA_629_MONOMER or MetaCyc_GHKA_1561_MONOMER or MetaCyc_GHKA_2111_MONOMER or MetaCyc_GHKA_2674_MONOMER or MetaCyc_GHKA_2874_MONOMER or MetaCyc_GHKA_3962_MONOMER or MetaCyc_GHKA_4147_MONOMER or MetaCyc_GHKA_4442_MONOMER or MetaCyc_GHKA_5100_MONOMER or MetaCyc_GHKA_5497_MONOMER or MetaCyc_GHKA_6349_MONOMER or MetaCyc_GHKA_6804_MONOMER or MetaCyc_GHKA_9582_MONOMER or MetaCyc_GHKA_9891_MONOMER

347. MNXR22689_i, EC 1.1.1.1
   H(+) + NADH(2-) + 3-indoleglycolaldehyde ⇌ NAD(+) + indole-3-glycol  (intracellular)
   Genes: MetaCyc_GHKA_46_MONOMER or MetaCyc_GHKA_442_MONOMER or MetaCyc_GHKA_629_MONOMER or MetaCyc_GHKA_1561_MONOMER or MetaCyc_GHKA_2111_MONOMER or MetaCyc_GHKA_2674_MONOMER or MetaCyc_GHKA_2874_MONOMER or MetaCyc_GHKA_3962_MONOMER or MetaCyc_GHKA_4147_MONOMER or MetaCyc_GHKA_4442_MONOMER or MetaCyc_GHKA_5100_MONOMER or MetaCyc_GHKA_5497_MONOMER or MetaCyc_GHKA_6349_MONOMER or MetaCyc_GHKA_6804_MONOMER or MetaCyc_GHKA_9582_MONOMER or MetaCyc_GHKA_9891_MONOMER

348. RXN66-479
   phytenal: C20H38O + NAD(+) + H2O ⇌ phytenate: C20H37O2 + NADH(2-) + 2 H(+)  (intracellular)

349. MNXR22908_i, EC 1.1.1.1
   H(+) + NADH(2-) + 2-methylbutanal ⇌ 2-methylbutan-1-ol + NAD(+)  (intracellular)
   Genes: MetaCyc_GHKA_46_MONOMER or MetaCyc_GHKA_442_MONOMER or MetaCyc_GHKA_629_MONOMER or MetaCyc_GHKA_1561_MONOMER or MetaCyc_GHKA_2111_MONOMER or MetaCyc_GHKA_2674_MONOMER or MetaCyc_GHKA_2874_MONOMER or MetaCyc_GHKA_3962_MONOMER or MetaCyc_GHKA_4147_MONOMER or MetaCyc_GHKA_4442_MONOMER or MetaCyc_GHKA_5100_MONOMER or MetaCyc_GHKA_5497_MONOMER or MetaCyc_GHKA_6349_MONOMER or MetaCyc_GHKA_6804_MONOMER or MetaCyc_GHKA_9582_MONOMER or MetaCyc_GHKA_9891_MONOMER

350. MNXR37199_i, EC 1.1.1.18
   H(+) + NADH(2-) + 2D-2,3,5/4,6-pentahydroxycyclohexanone ⇌ myo-inositol + NAD(+)  (intracellular)
   Genes: MetaCyc_GHKA_801_MONOMER or MetaCyc_GHKA_7084_MONOMER

351. MNXR21032_i, EC 1.1.1.1
   H(+) + NADH(2-) + (5-hydroxyindol-3-yl)acetaldehyde ⇌ NAD(+) + 5-hydroxytryptophol  (intracellular)
   Genes: MetaCyc_GHKA_46_MONOMER or MetaCyc_GHKA_442_MONOMER or MetaCyc_GHKA_629_MONOMER or MetaCyc_GHKA_1561_MONOMER or MetaCyc_GHKA_2111_MONOMER or MetaCyc_GHKA_2674_MONOMER or MetaCyc_GHKA_2874_MONOMER or MetaCyc_GHKA_3962_MONOMER or MetaCyc_GHKA_4147_MONOMER or MetaCyc_GHKA_4442_MONOMER or MetaCyc_GHKA_5100_MONOMER or MetaCyc_GHKA_5497_MONOMER or MetaCyc_GHKA_6349_MONOMER or MetaCyc_GHKA_6804_MONOMER or MetaCyc_GHKA_9582_MONOMER or MetaCyc_GHKA_9891_MONOMER

352. MNXR64148_i, EC 1.2.1.-
   H2O + fatty aldehyde + NAD(+) ⇌ 2 H(+) + NADH(2-) + a straight chain 2,3,4-saturated fatty acid  (intracellular)

353. MNXR64149_i, EC 6.2.1.-
   diphosphate(3-) + AMP + a straight chain 2,3,4-saturated fatty acyl CoA ⇌ CoA + ATP + a straight chain 2,3,4-saturated fatty acid  (intracellular)
   Genes: MetaCyc_GHKA_525_MONOMER or MetaCyc_GHKA_710_MONOMER or MetaCyc_GHKA_995_MONOMER or MetaCyc_GHKA_1090_MONOMER or MetaCyc_GHKA_1095_MONOMER or MetaCyc_GHKA_2751_MONOMER or MetaCyc_GHKA_3139_MONOMER or MetaCyc_GHKA_3189_MONOMER or MetaCyc_GHKA_3217_MONOMER or MetaCyc_GHKA_3293_MONOMER or MetaCyc_GHKA_4574_MONOMER or MetaCyc_GHKA_5300_MONOMER or MetaCyc_GHKA_6341_MONOMER or MetaCyc_GHKA_6371_MONOMER or MetaCyc_GHKA_6921_MONOMER or MetaCyc_GHKA_7228_MONOMER or MetaCyc_GHKA_7723_MONOMER or MetaCyc_GHKA_7786_MONOMER or MetaCyc_GHKA_7909_MONOMER or MetaCyc_GHKA_8735_MONOMER or MetaCyc_GHKA_9346_MONOMER or MetaCyc_GHKA_9915_MONOMER

354. MNXR26379_i, EC 1.17.1.4
   2 H(+) + NADH(2-) + urate ⇌ 9H-xanthine + H2O + NAD(+)  (intracellular)
   Genes: MetaCyc_GHKA_8399_MONOMER

355. MNXR20704_i, EC 1.2.1.3
   H2O + octanal + NAD(+) ⇌ 2 H(+) + NADH(2-) + octanoate  (intracellular)
   Genes: MetaCyc_GHKA_464_MONOMER or MetaCyc_GHKA_469_MONOMER or MetaCyc_GHKA_600_MONOMER or MetaCyc_GHKA_630_MONOMER or MetaCyc_GHKA_749_MONOMER or MetaCyc_GHKA_1427_MONOMER or MetaCyc_GHKA_1549_MONOMER or MetaCyc_GHKA_1579_MONOMER or MetaCyc_GHKA_1944_MONOMER or MetaCyc_GHKA_2314_MONOMER or MetaCyc_GHKA_2724_MONOMER or MetaCyc_GHKA_3443_MONOMER or MetaCyc_GHKA_3455_MONOMER or MetaCyc_GHKA_4668_MONOMER or MetaCyc_GHKA_4669_MONOMER or MetaCyc_GHKA_5108_MONOMER or MetaCyc_GHKA_5955_MONOMER or MetaCyc_GHKA_6348_MONOMER or MetaCyc_GHKA_7285_MONOMER or MetaCyc_GHKA_7671_MONOMER or MetaCyc_GHKA_8203_MONOMER or MetaCyc_GHKA_8730_MONOMER or MetaCyc_GHKA_9823_MONOMER

356. acyl-[acyl-carrier-protein]:NAD+ oxidoreductase (MNXR56671_i), EC 1.3.1.9
   H(+) + NADH(2-) + a trans-2-enoyl-[acyl-carrier protein] ⇌ NAD(+) + acyl-[acyl-carrier protein]  (intracellular)
   Genes: MetaCyc_GHKA_1735_MONOMER

357. Acyl-[acyl-carrier protein]:NADP+ oxidoreductase (MNXR56664_i), EC 1.3.1.10, 1.3.1.39
   H(+) + a trans-2-enoyl-[acyl-carrier protein] + NADPH ⇌ NADP(+) + acyl-[acyl-carrier protein]  (intracellular)
   Genes: MetaCyc_GHKA_1735_MONOMER

358. MNXR61508_i, EC 2.3.1.41
   CO(2) + a 3-oxoacyl-[acp] + holo-[acyl-carrier protein] ⇌ a malonyl-[acp] + acyl-[acyl-carrier protein]  (intracellular)
   Genes: MetaCyc_GHKA_321_MONOMER or MetaCyc_GHKA_524_MONOMER or MetaCyc_GHKA_981_MONOMER or MetaCyc_GHKA_1031_MONOMER or MetaCyc_GHKA_1947_MONOMER or MetaCyc_GHKA_1979_MONOMER or MetaCyc_GHKA_2212_MONOMER or MetaCyc_GHKA_2503_MONOMER or MetaCyc_GHKA_2611_MONOMER or MetaCyc_GHKA_2612_MONOMER or MetaCyc_GHKA_6438_MONOMER or MetaCyc_GHKA_6911_MONOMER or MetaCyc_GHKA_6912_MONOMER or MetaCyc_GHKA_7528_MONOMER or MetaCyc_GHKA_7530_MONOMER or MetaCyc_GHKA_9739_MONOMER

359. MNXR64070_i, EC 2.3.1.179
   a cis,cis-delta11,23-3-oxo-C42:2-[acp] + CO(2) + holo-[acyl-carrier protein] ⇌ a cis,cis-delta9,21-C40:2-[acp] + a malonyl-[acp]  (intracellular)
   Genes: MetaCyc_GHKA_2614_MONOMER

360. MNXR64016_i, EC 2.3.1.179
   a cis,cis-delta13,31-C50:2-[acp] + a malonyl-[acp] ⇌ a cis,cis-delta15,33-3-oxo-C52:2-[acp] + CO(2) + holo-[acyl-carrier protein]  (intracellular)
   Genes: MetaCyc_GHKA_2614_MONOMER

361. MNXR64017_i, EC 1.1.1.100
   H(+) + a cis,cis-delta15,33-3-oxo-C52:2-[acp] + NADPH ⇌ a cis,cis-delta15,33-3-hydroxy C52:2-[acp] + NADP(+)  (intracellular)
   Genes: MetaCyc_GHKA_101_MONOMER or MetaCyc_GHKA_752_MONOMER or MetaCyc_GHKA_2610_MONOMER or MetaCyc_GHKA_3361_MONOMER or MetaCyc_GHKA_6815_MONOMER or MetaCyc_GHKA_6824_MONOMER or MetaCyc_GHKA_6860_MONOMER or MetaCyc_GHKA_7131_MONOMER or MetaCyc_GHKA_8259_MONOMER or MetaCyc_GHKA_8740_MONOMER or MetaCyc_GHKA_8848_MONOMER or MetaCyc_GHKA_9779_MONOMER

362. MNXR64040_i, EC 1.1.1.100
   H(+) + a cis,cis-delta7,19-3-oxo-C38:2-[acp] + NADPH ⇌ a cis,cis-delta7,19-3-hydroxyC38:2-[acp] + NADP(+)  (intracellular)
   Genes: MetaCyc_GHKA_101_MONOMER or MetaCyc_GHKA_752_MONOMER or MetaCyc_GHKA_2610_MONOMER or MetaCyc_GHKA_3361_MONOMER or MetaCyc_GHKA_6815_MONOMER or MetaCyc_GHKA_6824_MONOMER or MetaCyc_GHKA_6860_MONOMER or MetaCyc_GHKA_7131_MONOMER or MetaCyc_GHKA_8259_MONOMER or MetaCyc_GHKA_8740_MONOMER or MetaCyc_GHKA_8848_MONOMER or MetaCyc_GHKA_9779_MONOMER

363. MNXR21510_i, EC 1.1.1.100
   H(+) + a 3-oxo-pimelyl-[acp] methyl ester + NADPH ⇌ a 3R-hydroxypimelyl-[acp] methyl ester + NADP(+)  (intracellular)
   Genes: MetaCyc_GHKA_101_MONOMER or MetaCyc_GHKA_752_MONOMER or MetaCyc_GHKA_2610_MONOMER or MetaCyc_GHKA_3361_MONOMER or MetaCyc_GHKA_6815_MONOMER or MetaCyc_GHKA_6824_MONOMER or MetaCyc_GHKA_6860_MONOMER or MetaCyc_GHKA_7131_MONOMER or MetaCyc_GHKA_8259_MONOMER or MetaCyc_GHKA_8740_MONOMER or MetaCyc_GHKA_8848_MONOMER or MetaCyc_GHKA_9779_MONOMER

364. MNXR21511_i, EC 4.2.1.59
   a 3R-hydroxypimelyl-[acp] methyl ester ⇌ an enoylpimelyl-[acp] methyl ester + H2O  (intracellular)

365. MNXR19616_i, EC 1.1.1.100
   H(+) + NADPH + a 3-oxoacyl-[acp] ⇌ NADP(+) + a (3R)-3-hydroxyacyl-[acyl-carrier protein]  (intracellular)
   Genes: MetaCyc_GHKA_101_MONOMER or MetaCyc_GHKA_752_MONOMER or MetaCyc_GHKA_2610_MONOMER or MetaCyc_GHKA_3361_MONOMER or MetaCyc_GHKA_6815_MONOMER or MetaCyc_GHKA_6824_MONOMER or MetaCyc_GHKA_6860_MONOMER or MetaCyc_GHKA_7131_MONOMER or MetaCyc_GHKA_8259_MONOMER or MetaCyc_GHKA_8740_MONOMER or MetaCyc_GHKA_8848_MONOMER or MetaCyc_GHKA_9779_MONOMER

366. MNXR19611_i, EC 4.2.1.59
   H2O + a trans-2-enoyl-[acyl-carrier protein] ⇌ a (3R)-3-hydroxyacyl-[acyl-carrier protein]  (intracellular)
   Genes: MetaCyc_GHKA_6823_MONOMER

367. MNXR23932_i, EC 1.1.1.100
   H(+) + a 3-oxo-stearoyl-[acp] + NADPH ⇌ a (R)-3-hydroxystearoyl-[acp] + NADP(+)  (intracellular)

368. MNXR23933_i, EC 4.2.1.59
   a trans-octadec-2-enoyl-[acp] + H2O ⇌ a (R)-3-hydroxystearoyl-[acp]  (intracellular)

369. MNXR64080_i, EC 1.1.1.100
   H(+) + a cis-delta5-3-oxo-C24:1-[acp] + NADPH ⇌ a cis-delta5-3-hydroxyC24:1-[acp] + NADP(+)  (intracellular)

370. MNXR64056_i, EC 1.1.1.100
   H(+) + a cis,cis-delta7,25-3-oxo-C44:2-[acp] + NADPH ⇌ a cis,cis-delta7,25-3-hydroxyC44:2-[acp] + NADP(+)  (intracellular)
   Genes: MetaCyc_GHKA_101_MONOMER or MetaCyc_GHKA_752_MONOMER or MetaCyc_GHKA_2610_MONOMER or MetaCyc_GHKA_3361_MONOMER or MetaCyc_GHKA_6815_MONOMER or MetaCyc_GHKA_6824_MONOMER or MetaCyc_GHKA_6860_MONOMER or MetaCyc_GHKA_7131_MONOMER or MetaCyc_GHKA_8259_MONOMER or MetaCyc_GHKA_8740_MONOMER or MetaCyc_GHKA_8848_MONOMER or MetaCyc_GHKA_9779_MONOMER

371. MNXR62742_i, EC 1.1.1.100
   H(+) + NADPH + a 3-oxo-docosapentaenoyl [acp] ⇌ NADP(+) + 3R-hydroxy-docosapentaenoyl [acp]  (intracellular)

372. MNXR20969_i, EC 1.1.1.100
   H(+) + a 3-oxo-cis-Δ9-hexadecenoyl-[acp] + NADPH ⇌ a 3R-hydroxy cis Δ9-hexadecenoyl-[acp] + NADP(+)  (intracellular)

373. MNXR20970_i, EC 4.2.1.59
   a 3R-hydroxy cis Δ9-hexadecenoyl-[acp] ⇌ a trans-Δ3-cis-Δ9-hexadecenoyl-[acp] + H2O  (intracellular)

374. MNXR20971_i, EC 1.3.1.10
   H(+) + a trans-Δ3-cis-Δ9-hexadecenoyl-[acp] + NADPH ⇌ NADP(+) + a palmitoleoyl-[acp]  (intracellular)
   Genes: MetaCyc_GHKA_1735_MONOMER

375. MNXR37888_i, EC 3.1.2.14
   H2O + a palmitoleoyl-[acp] ⇌ H(+) + holo-[acyl-carrier protein] + palmitoleate  (intracellular)
   Genes: MetaCyc_GHKA_141_MONOMER or MetaCyc_GHKA_6108_MONOMER

376. MNXR64069_i, EC 2.3.1.179
   a cis,cis-delta7,25-C44:2-[acp] + a malonyl-[acp] ⇌ a cis,cis-delta9,27-3-oxo-C46:2-[acp] + CO(2) + holo-[acyl-carrier protein]  (intracellular)
   Genes: MetaCyc_GHKA_2614_MONOMER

377. MNXR64082_i, EC 2.3.1.179
   a cis,cis-delta11,29-3-oxo-C48:2-[acp] + CO(2) + holo-[acyl-carrier protein] ⇌ a cis,cis-delta9,27-C46:2-[acp] + a malonyl-[acp]  (intracellular)
   Genes: MetaCyc_GHKA_2614_MONOMER

378. MNXR64071_i, EC 2.3.1.179
   a malonyl-[acp] + a cis,cis-delta19-37-C56:2-[acp] ⇌ a cis,cis-delta21,39-3-oxo-C58:2-[acp] + CO(2) + holo-[acyl-carrier protein]  (intracellular)
   Genes: MetaCyc_GHKA_2614_MONOMER

379. MNXR64088_i, EC 2.3.1.179
   a cis,cis-delta5,17-C36:2-[acp] + a malonyl-[acp] ⇌ a cis,cis-delta7,19-3-oxo-C38:2-[acp] + CO(2) + holo-[acyl-carrier protein]  (intracellular)
   Genes: MetaCyc_GHKA_2614_MONOMER

380. MNXR64048_i, EC 2.3.1.179
   a cis,cis-delta5,23-C42:2-[acp] + a malonyl-[acp] ⇌ a cis,cis-delta7,25-3-oxo-C44:2-[acp] + CO(2) + holo-[acyl-carrier protein]  (intracellular)
   Genes: MetaCyc_GHKA_2614_MONOMER

381. MNXR64076_i, EC 2.3.1.179
   a cis,cis-delta15,27-C46:2-[acp] + a malonyl-[acp] ⇌ a cis,cis-delta17,29-3-oxo-C48:2-[acp] + CO(2) + holo-[acyl-carrier protein]  (intracellular)
   Genes: MetaCyc_GHKA_2614_MONOMER

382. MNXR64010_i, EC 2.3.1.179
   a cis,cis-delta11,29-C48:2-[acp] + a malonyl-[acp] ⇌ a cis,cis-delta13,31-3-oxo-C50:2-[acp] + CO(2) + holo-[acyl-carrier protein]  (intracellular)
   Genes: MetaCyc_GHKA_2614_MONOMER

383. MNXR64038_i, EC 2.3.1.41
   a cis-docos-3-enoyl-[acp] + a malonyl-[acp] ⇌ a cis-delta5-3-oxo-C24:1-[acp] + CO(2) + holo-[acyl-carrier protein]  (intracellular)

384. MNXR64047_i, EC 2.3.1.41
   a cis-delta13-C32:1-[acp] + a malonyl-[acp] ⇌ a cis-delta15-3-oxo-C34:1-[acp] + CO(2) + holo-[acyl-carrier protein]  (intracellular)

385. MNXR64034_i, EC 2.3.1.41
   a cis-delta11-C30:1-[acp] + a malonyl-[acp] ⇌ a cis-delta13-3-oxo-C32:1-[acp] + CO(2) + holo-[acyl-carrier protein]  (intracellular)

386. MNXR37885_i, EC 2.3.1.41
   CO(2) + a 3-oxo-palmitoyl-[acp] + holo-[acyl-carrier protein] ⇌ a myristoyl-[acp] + a malonyl-[acp]  (intracellular)

387. MNXR23953_i, EC 1.3.1.9
   H(+) + NADH(2-) + a trans tetradec-2-enoyl-[acp] ⇌ a myristoyl-[acp] + NAD(+)  (intracellular)

388. MNXR23880_i, EC 1.3.1.39
   H(+) + NADPH + a trans tetradec-2-enoyl-[acp] ⇌ NADP(+) + a myristoyl-[acp]  (intracellular)

389. MNXR63797_i, EC 2.3.1.41
   H(+) + a myristoyl-[acp] + malonyl-CoA ⇌ CoA + CO(2) + a 3-oxo-palmitoyl-[acp]  (intracellular)
   Genes: MetaCyc_GHKA_321_MONOMER or MetaCyc_GHKA_524_MONOMER or MetaCyc_GHKA_981_MONOMER or MetaCyc_GHKA_1031_MONOMER or MetaCyc_GHKA_1947_MONOMER or MetaCyc_GHKA_1979_MONOMER or MetaCyc_GHKA_2212_MONOMER or MetaCyc_GHKA_2503_MONOMER or MetaCyc_GHKA_2611_MONOMER or MetaCyc_GHKA_2612_MONOMER or MetaCyc_GHKA_6438_MONOMER or MetaCyc_GHKA_6911_MONOMER or MetaCyc_GHKA_6912_MONOMER or MetaCyc_GHKA_7528_MONOMER or MetaCyc_GHKA_7530_MONOMER or MetaCyc_GHKA_9739_MONOMER

390. MNXR62453_i, EC 4.1.1.-
   CoA + oxidized ferredoxin + 5-chloro-4-hydroxy-2-oxopentanoate ⇌ 4-chloro-3-hydroxybutyryl-CoA + CO(2) + reduced ferredoxin  (intracellular)

391. MNXR21671_i, EC 4.2.1.-
   4-chloro-3-hydroxybutyryl-CoA ⇌ 4-chloro-crotonyl-CoA + H2O  (intracellular)

392. RXN-13824
   precorrin-6B + S-adenosyl-L-methionine ⇌ precorrin-7: C44H52N4O14 + S-adenosyl-L-homocysteine + CO(2) + 3 H(+)  (intracellular)
   Genes: MetaCyc_GHKA_1772_MONOMER or MetaCyc_GHKA_2461_MONOMER

393. MNXR49698_i, EC 2.1.1.-
   S-adenosyl-L-homocysteine + a methylated methyl acceptor ⇌ S-adenosyl-L-methionine + a demethylated methyl acceptor  (intracellular)

394. S-adenosyl-L-methionine:chloride adenosyltransferase (MNXR9234_i), EC 2.5.1.94
   5'-chloro-5'-deoxyadenosine + L-methionine zwitterion ⇌ S-adenosyl-L-methionine + Cl(-)  (intracellular)

395. S-adenosyl-L-methionine:fluoride adenosyltransferase (MNXR8095_i), EC 2.5.1.63
   5'-deoxy-5'-fluoroadenosine + L-methionine zwitterion ⇌ S-adenosyl-L-methionine + fluoride  (intracellular)

396. RXN-13826
   precorrin-7: C44H52N4O14 + S-adenosyl-L-methionine ⇌ precorrin-8X(7-) + S-adenosyl-L-homocysteine + 2 H(+)  (intracellular)
   Genes: MetaCyc_GHKA_1772_MONOMER or MetaCyc_GHKA_2461_MONOMER

397. MNXR24116_i
   H(+) + S-adenosyl-L-homocysteine + a [protein]-N5-methyl-L-glutamine ⇌ S-adenosyl-L-methionine + a [protein]-L-glutamine  (intracellular)
   Genes: MetaCyc_GHKA_8416_MONOMER

398. MNXR23773_i, EC 2.1.1.163
   H(+) + menaquinol-10 + S-adenosyl-L-homocysteine ⇌ S-adenosyl-L-methionine + demethylmenaquinol-10  (intracellular)
   Genes: MetaCyc_GHKA_395_MONOMER

399. MNXR63732_i, EC 2.5.1.74
   H(+) + diphosphate(3-) + CO(2) + demethylmenaquinol-10 ⇌ H(+) + all-trans-decaprenyl diphosphate + 1,4-dihydroxy-2-naphthoate  (intracellular)

400. MNXR63708_i, EC 2.5.1.74
   H(+) + all-trans-Heptaprenyl diphosphate + 1,4-dihydroxy-2-naphthoate ⇌ diphosphate(3-) + CO(2) + demethylmenaquinol-7  (intracellular)

401. MNXR62488_i, EC 2.1.1.163
   H(+) + menaquinol-7 + S-adenosyl-L-homocysteine ⇌ S-adenosyl-L-methionine + demethylmenaquinol-7  (intracellular)
   Genes: MetaCyc_GHKA_395_MONOMER

402. MNXR23702_i, EC 2.1.1.163
   H(+) + menaquinol-9 + S-adenosyl-L-homocysteine ⇌ S-adenosyl-L-methionine + demethylmenaquinol-9  (intracellular)
   Genes: MetaCyc_GHKA_395_MONOMER

403. MNXR23774_i, EC 2.1.1.163
   H(+) + menaquinol-11 + S-adenosyl-L-homocysteine ⇌ S-adenosyl-L-methionine + demethylmenaquinol-11  (intracellular)
   Genes: MetaCyc_GHKA_395_MONOMER

404. MNXR63733_i, EC 2.5.1.74
   H(+) + diphosphate(3-) + CO(2) + demethylmenaquinol-11 ⇌ H(+) + all-trans-undecaprenyl diphosphate(3-) + 1,4-dihydroxy-2-naphthoate  (intracellular)

405. MNXR55224_i, EC 2.5.1.74
   H(+) + 1,4-dihydroxy-2-naphthoate + all-trans-Octaprenyl diphosphate ⇌ diphosphate(3-) + CO(2) + 2-demethylmenaquinol-8  (intracellular)
   Genes: MetaCyc_GHKA_218_MONOMER

406. MNXR710_i, EC 2.1.1.163
   H(+) + S-adenosyl-L-homocysteine + menaquinol-8 ⇌ S-adenosyl-L-methionine + 2-demethylmenaquinol-8  (intracellular)
   Genes: MetaCyc_GHKA_106_MONOMER or MetaCyc_GHKA_395_MONOMER or MetaCyc_GHKA_6151_MONOMER or MetaCyc_GHKA_7652_MONOMER or MetaCyc_GHKA_9723_MONOMER

407. MNXR52141_i, EC 2.1.1.-, 2.1.1.163
   S-adenosyl-L-homocysteine + a menaquinone ⇌ a demethylmenaquinone + S-adenosyl-L-methionine  (intracellular)
   Genes: MetaCyc_GHKA_395_MONOMER

408. MNXR23778_i, EC 2.1.1.163
   H(+) + menaquinol-13 + S-adenosyl-L-homocysteine ⇌ S-adenosyl-L-methionine + demethylmenaquinol-13  (intracellular)
   Genes: MetaCyc_GHKA_395_MONOMER

409. MNXR23775_i, EC 2.1.1.163
   H(+) + menaquinol-12 + S-adenosyl-L-homocysteine ⇌ S-adenosyl-L-methionine + demethylmenaquinol-12  (intracellular)
   Genes: MetaCyc_GHKA_395_MONOMER

410. MNXR23690_i, EC 2.1.1.163
   H(+) + menaquinone-7 + S-adenosyl-L-homocysteine ⇌ demethylmenaquinone-7 + S-adenosyl-L-methionine  (intracellular)

411. MNXR23710_i, EC 2.1.1.163
   H(+) + S-adenosyl-L-homocysteine + menaquinol-6 ⇌ S-adenosyl-L-methionine + demethylmenaquinol-6  (intracellular)
   Genes: MetaCyc_GHKA_395_MONOMER

412. S-Adenosyl-L-methionine:unsaturated-phospholipid methyltransferase (cyclizing) (MNXR19362_i), EC 2.1.1.79
   H(+) + S-adenosyl-L-homocysteine + a phospholipid cyclopropane fatty acid ⇌ a phospholipid olefinic fatty acid + S-adenosyl-L-methionine  (intracellular)
   Genes: MetaCyc_GHKA_714_MONOMER or MetaCyc_GHKA_4586_MONOMER

413. MNXR37817_i, EC 2.1.1.133
   S-adenosyl-L-homocysteine + cobalt-precorrin-5A ⇌ S-adenosyl-L-methionine + cobalt-precorrin-4  (intracellular)
   Genes: MetaCyc_GHKA_1771_MONOMER

414. MNXR37816_i, EC 2.1.1.131
   H(+) + S-adenosyl-L-methionine + cobalt-precorrin-3 ⇌ S-adenosyl-L-homocysteine + cobalt-precorrin-4  (intracellular)
   Genes: MetaCyc_GHKA_1771_MONOMER

415. MNXR9218_i, EC 2.1.1.195
   2 H(+) + S-adenosyl-L-homocysteine + cobalt-precorrin-6A ⇌ S-adenosyl-L-methionine + cobalt-precorrin-5B  (intracellular)
   Genes: MetaCyc_GHKA_1770_MONOMER

416. MNXR9226_i, EC 3.7.1.12
   H2O + cobalt-precorrin-5A ⇌ H(+) + cobalt-precorrin-5B + acetaldehyde  (intracellular)

417. fluoroacetaldehyde:L-threonine aldehydetransferase (MNXR8202_i), EC 2.2.1.8
   4-fluoro-L-threonine zwitterion + acetaldehyde ⇌ L-threonine zwitterion + fluoroacetaldehyde  (intracellular)

418. MNXR1047_i, EC 1.11.1.6
   2 H2O + acetaldehyde ⇌ hydrogen peroxide + ethanol  (intracellular)
   Genes: MetaCyc_GHKA_1969_MONOMER

419. MNXR23435_i, EC 3.1.3.1
   ethanol + phosphate ⇌ ethyl phosphate(2-) + H2O  (intracellular)
   Genes: MetaCyc_GHKA_7737_MONOMER

420. MNXR19333_i, EC 1.13.12.16
   nitroethane + dioxygen ⇌ nitrite + acetaldehyde + MNXM9214_i  (intracellular)
   Genes: MetaCyc_GHKA_322_MONOMER

421. pyruvate carboxy-lyase (acetaldehyde-forming) (MNXR4550_i), EC 4.1.1.1, 4.1.1.7, 4.1.1.72, 4.1.1.74, 4.1.1.82
   H(+) + pyruvate ⇌ CO(2) + acetaldehyde  (intracellular)
   Genes: MetaCyc_GHKA_1528_MONOMER or MetaCyc_GHKA_6129_MONOMER or MetaCyc_GHKA_6896_MONOMER or MetaCyc_GHKA_6897_MONOMER

422. MNXR63891_i, EC 4.1.2.5
   2-amino-3-hydroxybutanoic acid ⇌ glycine + acetaldehyde  (intracellular)
   Genes: MetaCyc_GHKA_1555_MONOMER or MetaCyc_GHKA_3638_MONOMER or MetaCyc_GHKA_3808_MONOMER or MetaCyc_GHKA_4753_MONOMER or MetaCyc_GHKA_5995_MONOMER

423. L-threo-3-Phenylserine benzaldehyde-lyase (glycine-forming) (MNXR7162_i), EC 4.1.2.26
   glycine + benzaldehyde ⇌ L-threo-3-phenylserine zwitterion  (intracellular)
   Genes: MetaCyc_GHKA_192_MONOMER

424. MNXR63160_i, EC 3.4.11.2
   H2O + 4-hydroxy-2-nonenal-[Cys-Gly] conjugate ⇌ glycine + 4-hydroxy-2-nonenal-[L-Cys] conjugate  (intracellular)
   Genes: MetaCyc_GHKA_7155_MONOMER or MetaCyc_GHKA_7159_MONOMER or MetaCyc_GHKA_8037_MONOMER

425. MNXR36124_i, EC 3.4.11.2
   S-alkyl-L-cysteine + glycine ⇌ a [Cys-Gly]-S-conjugate + H2O  (intracellular)
   Genes: MetaCyc_GHKA_7155_MONOMER or MetaCyc_GHKA_7159_MONOMER or MetaCyc_GHKA_8037_MONOMER

426. MNXR22261_i, EC 1.4.3.19
   H(+) + 2-iminoacetate + hydrogen peroxide ⇌ glycine + dioxygen  (intracellular)
   Genes: MetaCyc_GHKA_7933_MONOMER

427. MNXR62280_i, EC 1.4.3.4
   H2O + dioxygen + 5-MeOT ⇌ NH4(+) + hydrogen peroxide + 5-methoxyindoleacetaldehyde  (intracellular)
   Genes: MetaCyc_GHKA_1423_MONOMER

428. MNXR61471_i, EC 1.7.2.2
   7 H(+) + nitrite + 6 a reduced c-type cytochrome ⇌ NH4(+) + 2 H2O + 6 ferricytochrome c  (intracellular)
   Genes: MetaCyc_GHKA_3023_MONOMER

429. MNXR62051_i, EC 1.7.2.1
   H2O + nitric oxide + ferricytochrome c ⇌ 2 H(+) + nitrite + a reduced c-type cytochrome  (intracellular)
   Genes: MetaCyc_GHKA_3023_MONOMER

430. MNXR63083_i, EC 1.7.2.-
   3 H(+) + a reduced c-type cytochrome + nitric oxide ⇌ ferricytochrome c + hydroxylamine  (intracellular)

431. MNXR62554_i, EC 1.7.2.4
   H2O + 2 ferricytochrome c + dinitrogen ⇌ 2 H(+) + 2 a reduced c-type cytochrome + dinitrogen oxide  (intracellular)

432. MNXR62050_i, EC 1.7.2.5
   H2O + 2 ferricytochrome c + dinitrogen oxide ⇌ 2 H(+) + 2 a reduced c-type cytochrome + 2 nitric oxide  (intracellular)

433. MNXR61914_i, EC 1.9.3.1
   2 H2O + 4 ferricytochrome c ⇌ 4 a reduced c-type cytochrome + dioxygen  (intracellular)
   Genes: MetaCyc_GHKA_5355_MONOMER or MetaCyc_GHKA_6139_MONOMER or MetaCyc_GHKA_7888_MONOMER or MetaCyc_GHKA_7889_MONOMER or MetaCyc_GHKA_7893_MONOMER or MetaCyc_GHKA_8336_MONOMER or MetaCyc_GHKA_9156_MONOMER

434. MNXR26467_i, EC 1.7.3.3
   H(+) + urate + H2O + dioxygen ⇌ 5-hydroxyisouric acid + hydrogen peroxide  (intracellular)
   Genes: MetaCyc_GHKA_2963_MONOMER

435. MNXR55407_i, EC 1.14.14.5
   H(+) + butanal + H2O + flavin mononucleotide + HSO(3)(-) ⇌ FMNH2 + dioxygen + butane-1-sulfonate  (intracellular)
   Genes: MetaCyc_GHKA_1015_MONOMER

436. MNXR55404_i, EC 1.14.14.5
   H(+) + H2O + glycolaldehyde + flavin mononucleotide + HSO(3)(-) ⇌ 2-hydroxyethane-1-sulfonate + FMNH2 + dioxygen  (intracellular)
   Genes: MetaCyc_GHKA_1015_MONOMER

437. MNXR23444_i, EC 1.14.99.40
   H(+) + NADH(2-) + FMNH2 + dioxygen ⇌ 5,6-dimethylbenzimidazole + D-erythrose 4-phosphate(2-) + unknown + NAD(+)  (intracellular)
   Genes: MetaCyc_GHKA_2459_MONOMER

438. MNXR23952_i, EC 1.3.1.9
   H(+) + NADH(2-) + a trans dodec-2-enoyl-[acp] ⇌ a dodecanoyl-[acp] + NAD(+)  (intracellular)

439. MNXR23876_i, EC 1.3.1.39
   H(+) + NADPH + a trans dodec-2-enoyl-[acp] ⇌ NADP(+) + a dodecanoyl-[acp]  (intracellular)
   Genes: MetaCyc_GHKA_1735_MONOMER

440. MNXR63796_i, EC 2.3.1.41
   H(+) + a dodecanoyl-[acp] + malonyl-CoA ⇌ CoA + CO(2) + a 3-oxo-myristoyl-[acp]  (intracellular)
   Genes: MetaCyc_GHKA_321_MONOMER or MetaCyc_GHKA_524_MONOMER or MetaCyc_GHKA_981_MONOMER or MetaCyc_GHKA_1031_MONOMER or MetaCyc_GHKA_1947_MONOMER or MetaCyc_GHKA_1979_MONOMER or MetaCyc_GHKA_2212_MONOMER or MetaCyc_GHKA_2503_MONOMER or MetaCyc_GHKA_2611_MONOMER or MetaCyc_GHKA_2612_MONOMER or MetaCyc_GHKA_6438_MONOMER or MetaCyc_GHKA_6911_MONOMER or MetaCyc_GHKA_6912_MONOMER or MetaCyc_GHKA_7528_MONOMER or MetaCyc_GHKA_7530_MONOMER or MetaCyc_GHKA_9739_MONOMER

441. MNXR37884_i, EC 2.3.1.41
   CO(2) + a 3-oxo-myristoyl-[acp] + holo-[acyl-carrier protein] ⇌ a dodecanoyl-[acp] + a malonyl-[acp]  (intracellular)

442. MNXR20525_i, EC 2.3.1.-
   acetyl-[acyl-carrier protein] + CO(2) ⇌ a malonyl-[acp]  (intracellular)
   Genes: MetaCyc_GHKA_6820_MONOMER or MetaCyc_GHKA_6861_MONOMER

443. MNXR64045_i, EC 2.3.1.41
   a cis-delta5-C24:1-[acp] + a malonyl-[acp] ⇌ a cis-delta7-3-oxo-C26:1-[acp] + CO(2) + holo-[acyl-carrier protein]  (intracellular)

444. MNXR64020_i, EC 2.3.1.41
   a cis-delta11-3-oxo-C30:1-[acp] + CO(2) + holo-[acyl-carrier protein] ⇌ a cis-delta9-C28:1-[acp] + a malonyl-[acp]  (intracellular)

445. MNXR64009_i, EC 2.3.1.41
   a cis-delta17-C36:1-[acp] + a malonyl-[acp] ⇌ a cis-delta19-3-oxo-C38:1-[acp] + CO(2) + holo-[acyl-carrier protein]  (intracellular)

446. MNXR37315_i, EC 2.3.1.41
   a 3-oxo-cis-Δ7-tetradecenoyl-[acp] + CO(2) + holo-[acyl-carrier protein] ⇌ a cis-Δ5-dodecenoyl-[acp] + a malonyl-[acp]  (intracellular)
   Genes: MetaCyc_GHKA_321_MONOMER or MetaCyc_GHKA_524_MONOMER or MetaCyc_GHKA_981_MONOMER or MetaCyc_GHKA_1031_MONOMER or MetaCyc_GHKA_1947_MONOMER or MetaCyc_GHKA_1979_MONOMER or MetaCyc_GHKA_2212_MONOMER or MetaCyc_GHKA_2503_MONOMER or MetaCyc_GHKA_2611_MONOMER or MetaCyc_GHKA_2612_MONOMER or MetaCyc_GHKA_6438_MONOMER or MetaCyc_GHKA_6911_MONOMER or MetaCyc_GHKA_6912_MONOMER or MetaCyc_GHKA_7528_MONOMER or MetaCyc_GHKA_7530_MONOMER or MetaCyc_GHKA_9739_MONOMER

447. MNXR24132_i, EC 1.3.1.10
   H(+) + a trans-Δ3-cis-Δ5-dodecenoyl-[acp] + NADPH ⇌ a cis-Δ5-dodecenoyl-[acp] + NADP(+)  (intracellular)
   Genes: MetaCyc_GHKA_1735_MONOMER

448. MNXR23864_i, EC 1.1.1.100
   H(+) + NADPH + a 3-oxo-hexanoyl-[acp] ⇌ an (R)-3-hydroxyhexanoyl-[acp] + NADP(+)  (intracellular)

449. MNXR23865_i, EC 4.2.1.59
   H2O + a trans hex-2-enoyl-[acp] ⇌ an (R)-3-hydroxyhexanoyl-[acp]  (intracellular)

450. MNXR64086_i, EC 1.1.1.100
   H(+) + a cis-delta17-3-oxo-C36:1-[acp] + NADPH ⇌ a cis-delta17-3-hydroxyC36:1-[acp] + NADP(+)  (intracellular)

451. MNXR23862_i, EC 1.3.1.39
   H(+) + NADPH + a crotonyl-[acp] ⇌ NADP(+) + a butyryl-[acp]  (intracellular)
   Genes: MetaCyc_GHKA_1735_MONOMER

452. MNXR23948_i, EC 1.3.1.9
   H(+) + NADH(2-) + a crotonyl-[acp] ⇌ a butyryl-[acp] + NAD(+)  (intracellular)

453. MNXR37880_i, EC 2.3.1.41
   CO(2) + a 3-oxo-hexanoyl-[acp] + holo-[acyl-carrier protein] ⇌ a butyryl-[acp] + a malonyl-[acp]  (intracellular)

454. MNXR63792_i, EC 2.3.1.41
   H(+) + a butyryl-[acp] + malonyl-CoA ⇌ CoA + CO(2) + a 3-oxo-hexanoyl-[acp]  (intracellular)
   Genes: MetaCyc_GHKA_321_MONOMER or MetaCyc_GHKA_524_MONOMER or MetaCyc_GHKA_981_MONOMER or MetaCyc_GHKA_1031_MONOMER or MetaCyc_GHKA_1947_MONOMER or MetaCyc_GHKA_1979_MONOMER or MetaCyc_GHKA_2212_MONOMER or MetaCyc_GHKA_2503_MONOMER or MetaCyc_GHKA_2611_MONOMER or MetaCyc_GHKA_2612_MONOMER or MetaCyc_GHKA_6438_MONOMER or MetaCyc_GHKA_6911_MONOMER or MetaCyc_GHKA_6912_MONOMER or MetaCyc_GHKA_7528_MONOMER or MetaCyc_GHKA_7530_MONOMER or MetaCyc_GHKA_9739_MONOMER

455. MNXR62031_i, EC 4.1.1.41
   H(+) + (S)-methylmalonyl-CoA ⇌ CO(2) + propanoyl-CoA  (intracellular)
   Genes: MetaCyc_GHKA_3549_MONOMER or MetaCyc_GHKA_4902_MONOMER or MetaCyc_GHKA_4903_MONOMER or MetaCyc_GHKA_6990_MONOMER or MetaCyc_GHKA_6991_MONOMER

456. MNXR63862_i, EC 4.1.1.41
   H(+) + (R)-methylmalonyl-CoA ⇌ CO(2) + propanoyl-CoA  (intracellular)
   Genes: MetaCyc_GHKA_3549_MONOMER or MetaCyc_GHKA_4902_MONOMER or MetaCyc_GHKA_4903_MONOMER or MetaCyc_GHKA_6990_MONOMER or MetaCyc_GHKA_6991_MONOMER

457. MNXR62679_i, EC 2.3.1.-
   androstenedione + propanoyl-CoA ⇌ 3-oxo-23,24-bisnorchol-4-en-17-ol-22-oyl-CoA  (intracellular)
   Genes: MetaCyc_GHKA_5303_MONOMER

458. MNXR22339_i, EC 4.2.1.-
   3-oxo-23,24-bisnorchol-4,17(20)-dien-22-oyl-CoA + H2O ⇌ 3-oxo-23,24-bisnorchol-4-en-17-ol-22-oyl-CoA  (intracellular)
   Genes: MetaCyc_GHKA_5306_MONOMER

459. MNXR62672_i, EC 2.3.1.176
   CoA + 3,24-dioxocholest-4-en-26-oyl-CoA ⇌ 3-oxochol-4-en-24-oyl-CoA + propanoyl-CoA  (intracellular)
   Genes: MetaCyc_GHKA_8732_MONOMER

460. MNXR62673_i, EC 1.3.99.-
   3-oxochol-4-en-24-oyl-CoA + an oxidized electron acceptor ⇌ 3-oxochol-4,22-dien-24-oyl-CoA + AH2  (intracellular)

461. MNXR62777_i, EC 1.3.99.-
   H(+) + AH2 + N-methylmyosmine ⇌ (S)-nicotine + an oxidized electron acceptor  (intracellular)

462. MNXR62780_i
   H2O + an oxidized electron acceptor + 4-oxo-4-(pyridin-3-yl)butanoate ⇌ AH2 + 4-(6-hydroxypyridin-3-yl)-4-oxobutanoate  (intracellular)

463. 2-MEBUCOA-FAD-RXN (_2-MEBUCOA-FAD-RXN)
   2-methylbutanoyl-CoA + an oxidized electron acceptor ⇌ 2-methylbut-2-enoyl-CoA + AH2  (intracellular)
   Genes: MetaCyc_GHKA_6988_MONOMER